One subsystem of allOutput (diCenzo-GC/S_meliloti_pSymA_swapping), a genome-scale metabolic model of an organism or community that the file does not name: 20 reactions and 36 genes.
The model file names no subsystems; reactions are grouped by the subsystem or pathway that their identifiers have in BiGG, VMH, KEGG or MetaCyc, so a group may be only a fragment of its pathway.

reaction | equation | compartment | EC | gene rule | PMID
ATP:pyruvate O2-phosphotransferase | Pyruvate + ATP <=> ADP + Phosphoenolpyruvate | cytosol | 2.7.1.40 | smc04005 or (smc04005) | -
2-Phospho-D-glycerate hydro-lyase | 2-Phospho-D-glycerate <=> H2O + Phosphoenolpyruvate | cytosol | 4.2.1.11 | smc01028 or (smc01028) | -
ATP:oxaloacetate carboxy-lyase (transphosphorylating) | H+ + ATP + Oxaloacetate => CO2 + ADP + Phosphoenolpyruvate | cytosol | 4.1.1.49 | smc02562 or (smc02562) | -
Ethanol:NAD+ oxidoreductase | NAD + Ethanol <=> NADH + H+ + Acetaldehyde | cytosol | 1.1.1.1, 1.1.1.71 | (smc00105 or smc00680 or smc01816 or smc03929 or Annotated_BL225C.CDS.11716 or smc04270 or Annotated_BL225C.CDS.11080 or smc01582) or ((smc00105 or smc00680 or smc01816 or smc03929 or smc04270 or smc01582) or (Annotated_BL225C.CDS.11286)) | -
Acetaldehyde:NAD+ oxidoreductase | NAD + H2O + Acetaldehyde => NADH + 2 H+ + Acetate | cytosol | 1.2.1.3, 1.2.1.5 | (Annotated_BL225C.CDS.11514 or Annotated_BL225C.CDS.11056) or ((Annotated_BL225C.CDS.4108 or Annotated_BL225C.CDS.4109)) | -
Acetate:CoA ligase (AMP-forming) | CoA + H+ + ATP + Acetate <=> PPi + AMP + Acetyl-CoA | cytosol | 6.2.1.1 | (smc04093 or smc04095 or smc00741) or ((smc04093 or smc04095 or smc00741)) | -
acetyl-CoA:enzyme N6-(dihydrolipoyl)lysine S-acetyltransferase | Acetyl-CoA + Dihydrolipoamide <=> CoA + S-Acetyldihydrolipoamide | cytosol | 2.3.1.12 | smc01032 or (smc01032) | -
2-(alpha-Hydroxyethyl)thiamine diphosphate:lipoamide | 2-Hydroxyethyl-ThPP + Lipoamide <=> TPP + S-Acetyldihydrolipoamide | cytosol | 1.2.4.1 | (smc01031 and smc01030) or ((smc01031 and smc01030)) | -
pyruvate:thiamin diphosphate acetaldehydetransferase | TPP + H+ + Pyruvate => CO2 + 2-Hydroxyethyl-ThPP | cytosol | 1.2.4.1, 2.2.1.6, 4.1.1.1 | ((smc01431 and smc01430) or (smc01031 and smc01030)) or (((smc01431 and smc01430) or (smc01031 and smc01030)) or (Annotated_BL225C.CDS.11444)) | -
rxn00544 | TPP + Acetaldehyde <=> 2-Hydroxyethyl-ThPP | cytosol | 4.1.1.1 | Annotated_BL225C.CDS.11444 | -
alpha-D-Glucose 1-phosphate 1,6-phosphomutase | Glucose-1-phosphate <=> D-glucose-6-phosphate | cytosol | 5.4.2.2, 5.4.2.5 | smc03925 or (smc03925) | -
alpha-D-Glucose 6-phosphate ketol-isomerase | D-glucose-6-phosphate <=> beta-D-Glucose 6-phosphate | cytosol | 5.1.3.15, 5.3.1.9 | smc02163 or (smc02163) | -
ATP:D-glucose 6-phosphotransferase | beta-D-Glucose + ATP <=> ADP + beta-D-Glucose 6-phosphate | cytosol | 2.7.1.1, 2.7.1.2 | smc02835 or (smc02835) | -
beta-D-Glucose 6-phosphate ketol-isomerase | beta-D-Glucose 6-phosphate <=> D-fructose-6-phosphate | cytosol | 5.3.1.9 | smc02163 or (smc02163) | -
2-Phospho-D-glycerate 2,3-phosphomutase | 2-Phospho-D-glycerate <=> 3-Phosphoglycerate | cytosol | 5.4.2.1, 5.4.2.11, 5.4.2.12 | (smc02838 or smc00006 or Annotated_BL225C.CDS.11937) or ((smc02838 or smc00006)) | -
ATP:3-phospho-D-glycerate 1-phosphotransferase | H+ + 3-Phosphoglycerate + ATP <=> ADP + 1,3-Bisphospho-D-glycerate | cytosol | 2.7.2.3 | smc03981 or (smc03981) | -
D-Glyceraldehyde-3-phosphate:NAD+ oxidoreductase(phosphorylating) | NAD + Phosphate + Glyceraldehyde3-phosphate <=> NADH + 1,3-Bisphospho-D-glycerate | cytosol | 1.2.1.12, 1.2.1.59 | smc03979 or (smc03979) | -
D-Glyceraldehyde-3-phosphate:NADP+ oxidoreductase(phosphorylating) | NADPH + 1,3-Bisphospho-D-glycerate => NADP + Phosphate + Glyceraldehyde3-phosphate | cytosol | 1.2.1.13, 1.2.1.59 | smc03979 or (smc03979) | -
D-Glyceraldehyde-3-phosphate ketol-isomerase | Glyceraldehyde3-phosphate <=> Glycerone-phosphate | cytosol | 5.3.1.1 | (smc01614 or smc01023) or ((smc01614 or smc01023)) | -
alpha-D-Glucose 1-epimerase | D-Glucose <=> beta-D-Glucose | cytosol | 5.1.3.3 | smc03798 or (smc03798) | -

Genes: smc01431, smc01430, smc01031, smc01030, Annotated_BL225C.CDS.11444, smc04005, smc04093, smc04095, smc00741, smc02562, smc01028, Annotated_BL225C.CDS.11514, Annotated_BL225C.CDS.11056, Annotated_BL225C.CDS.4108, Annotated_BL225C.CDS.4109, smc00105, smc00680, smc01816, smc03929, Annotated_BL225C.CDS.11716, smc04270, Annotated_BL225C.CDS.11080, smc01582, Annotated_BL225C.CDS.11286, smc03925, smc01614, smc01023, smc03979, smc03981, smc02838, smc00006, Annotated_BL225C.CDS.11937, smc02835, smc03798, smc01032, smc02163

Subsystem: Glycolysis / Gluconeogenesis